One subsystem of KBase model GCF_000194135.1, a genome-scale metabolic model of Hippea maritima DSM 10411: 7 reactions and 4 genes.
The model file names no subsystems; reactions are grouped by the subsystem or pathway that their identifiers have in BiGG, VMH, KEGG or MetaCyc, so a group may be only a fragment of its pathway.

1. Undecaprenyl-diphosphate phosphohydrolase, EC 3.6.1.27
   H2O + Bactoprenyl diphosphate => Phosphate + 2 H+ + Undecaprenylphosphate  (cytosol)
   Genes: HIPMA_RS00890
   KEGG R05627

2. UDPMurAc(oyl-L-Ala-D-gamma-Glu-L-Lys-D-Ala-D-Ala):undecaprenyl-phosphate phospho-N-acetylmuramoyl-pentapeptide-transferase, EC 2.7.8.13
   Undecaprenylphosphate + UDPMurAc(oyl-L-Ala-D-gamma-Glu-L-Lys-D-Ala-D-Ala) <=> UMP + MurAc(oyl-L-Ala-D-gamma-Glu-L-Lys-D-Ala-D-Ala)-diphospho- undecaprenol  (cytosol)
   Genes: HIPMA_RS07880
   KEGG R05629

3. UDP-N-acetylmuramoyl-L-alanyl-gamma-D-glutamyl-meso-2,6-diaminopimeloyl-D-alanyl-D-alanine:undecaprenyl-phosphate phospho-N-acetylmuramoyl-pentapeptide-transferase, EC 2.7.8.13
   Undecaprenylphosphate + UDP-N-acetylmuramoyl-L-alanyl-D-glutamyl-6-carboxy-L-lysyl-D-alanyl- D-alanine <=> UMP + Undecaprenyl-diphospho-N-acetylmuramoyl-L-alanyl-D-glutamyl-meso-2-6-diaminopimeloyl-D-alanyl-D-alanine  (cytosol)
   Genes: HIPMA_RS07880
   KEGG R05630

4. UDP-N-acetyl-D-glucosamine:undecaprenyl-diphospho-N-acetylmuramoyl-L-alanyl-gamma-D-glutamyl-meso-2,6-diaminopimeloyl-D-alanyl-D-alanine 4-beta-N-acetylglucosaminlytransferase, EC 2.4.1.227
   UDP-N-acetylglucosamine + Undecaprenyl-diphospho-N-acetylmuramoyl-L-alanyl-D-glutamyl-meso-2-6-diaminopimeloyl-D-alanyl-D-alanine <=> UDP + Undecaprenyl-diphospho-N-acetylmuramoyl--N-acetylglucosamine-L-ala-D-glu-meso-2-6-diaminopimeloyl-D-ala-D-ala  (cytosol)
   Genes: HIPMA_RS05175
   KEGG R05032

5. Undecaprenyl-diphospho-N-acetylmuramoyl-(N-acetylglucosamine)-, EC 6.3.1.2
   ATP + NH3 + Undecaprenyl-diphospho-N-acetylmuramoyl--N-acetylglucosamine-L-ala-D-glu-meso-2-6-diaminopimeloyl-D-ala-D-ala => ADP + Phosphate + H+ + Undecaprenyl-diphospho-N-acetylmuramoyl-(N-acetylglucosamine)-L-alanyl-D-glutaminyl-meso-2,6-diaminopimeloyl-D-alanyl-D-alanine  (cytosol)
   Genes: HIPMA_RS03210

6. UDP-N-acetyl-D-glucosamine:N-acetyl-alpha-D-muramyl(oyl-L-Ala-gamma-D-Glu-L-Lys-D-Ala-D-Ala)-diphosphoundecaprenol 4-beta-N-acetylglucosaminlytransferase, EC 2.4.1.227
   UDP-N-acetylglucosamine + MurAc(oyl-L-Ala-D-gamma-Glu-L-Lys-D-Ala-D-Ala)-diphospho- undecaprenol <=> UDP + Undecaprenyl-diphospho-N-acetylmuramoyl-(N-acetylglucosamine)-L-alanyl-gamma-D-glutamyl-L-lysyl-D-alanyl-D-alanine  (cytosol)
   Genes: HIPMA_RS05175
   KEGG R05662

7. Undecaprenyl-diphospho-N-acetylmuramoyl-(N-acetylglucosamine)-L-alanyl-gamma-D-glutamyl-L-lysyl-D-alanyl-D-alanine:ammonia ligase (ADP-forming), EC 6.3.5.-
   ATP + NH3 + Undecaprenyl-diphospho-N-acetylmuramoyl-(N-acetylglucosamine)-L-alanyl-gamma-D-glutamyl-L-lysyl-D-alanyl-D-alanine => ADP + Phosphate + H+ + Undecaprenyl-diphospho-N-acetylmuramoyl-(N-acetylglucosamine)-L-alanyl-D-isoglutaminyl-L-lysyl-D-alanyl-D-alanine  (cytosol)
   Genes: HIPMA_RS03210
   KEGG R05030

Genes: HIPMA_RS05175, HIPMA_RS07880, HIPMA_RS03210, HIPMA_RS00890

Subsystem: Peptidoglycan biosynthesis